# Cardiolipin Biosynthesis CL(12:0/19:0/i-24:0/25:0) (SMP0618267)

Organism: Rattus norvegicus
Category: Metabolite Pathway / Metabolic
Propagated by homology from SMP0191462

## Summary
Cardiolipin (CL) is an important component of the inner mitochondrial membrane where it constitutes about 20% of the total lipid composition. It is essential for the optimal function of numerous enzymes that are involved in mitochondrial energy metabolism (Wikipedia). Cardiolipin biosynthesis occurs mainly in the mitochondria, but there also exists an alternative synthesis route for CDP-diacylglycerol that takes place in the endoplasmic reticulum. This second route may supplement this pathway. All membrane-localized enzymes are coloured dark green in the image. First, dihydroxyacetone phosphate (or glycerone phosphate) from glycolysis is used by the cytosolic enzyme glycerol-3-phosphate dehydrogenase [NAD(+)] to synthesize sn-glycerol 3-phosphate. Second, the mitochondrial outer membrane enzyme glycerol-3-phosphate acyltransferase esterifies an acyl-group to the sn-1 position of sn-glycerol 3-phosphate to form 1-acyl-sn-glycerol 3-phosphate (lysophosphatidic acid or LPA). Third, the enzyme 1-acyl-sn-glycerol-3-phosphate acyltransferase converts LPA into phosphatidic acid (PA or 1,2-diacyl-sn-glycerol 3-phosphate) by esterifying an acyl-group to the sn-2 position of the glycerol backbone. PA is then transferred to the inner mitochondrial membrane to continue cardiolipin synthesis. Fourth, magnesium-dependent phosphatidate cytidylyltransferase catalyzes the conversion of PA into CDP-diacylglycerol. Fifth, CDP-diacylglycerol--glycerol-3-phosphate 3-phosphatidyltransferase synthesizes phosphatidylglycerophosphate (PGP). Sixth, phosphatidylglycerophosphatase and protein-tyrosine phosphatase dephosphorylates PGP to form phosphatidylglycerol (PG). Last, cardiolipin synthase catalyzes the synthesis of cardiolipin by transferring a phosphatidyl group from a second CDP-diacylglycerol to PG. It requires a divalent metal cation cofactor.

## References
PMID 15057822, PMID 22673903, PMID 15489334, PMID 15632090